A KEGG organism pathway
Organism: Halobacterium sp. NMX12-1 (Prokaryotes > Archaea > Methanobacteriota > Halobacterium)
Genes are placed on KEGG's reference pathway by orthology. The organism may not use every step.
Only part of this genome's gene assignments is listed here.

Genes:
ABSL23_06035: STT3 domain-containing protein [K07151; EC 2.4.99.18]
ABSL23_08070: protein translocase SEC61 complex subunit gamma [K07342]
ABSL23_13965: CDC48 family AAA ATPase [K13525]
ABSL23_14830: CDC48 family AAA ATPase [K13525]
ABSL23_10875: Hsp20/alpha crystallin family protein [K13993]

This pathway is Protein processing in endoplasmic reticulum - Halobacterium sp. NMX12-1.
KEGG pathway hanx04141
Class: Genetic Information Processing > Folding, sorting and degradation

The endoplasmic reticulum (ER) is a subcellular organelle where proteins are folded with the help of lumenal chaperones. Newly synthesized peptides enter the ER via the sec61 pore and are glycosylated. Correctly folded proteins are packaged into transport vesicles that shuttle them to the Golgi complex. Misfolded proteins are retained within the ER lumen in complex with molecular chaperones. Proteins that are terminally misfolded bind to BiP and are directed toward degradation through the proteasome in a process called ER-associated degradation (ERAD). Accumulation of misfolded proteins in the ER causes ER stress and activates a signaling pathway called the unfolded protein response (UPR). In certain severe situations, however, the protective mechanisms activated by the UPR are not sufficient to restore normal ER function and cells die by apoptosis.
